Miscellaneous in Oceanobacillus picturae strain S1
Subsystem of AGORA 1.03 Oceanobacillus picturae strain S1, a genome-scale metabolic model of Oceanobacillus picturae strain S1. It holds 3 reactions and 8 genes.

1. Carboxylic Acid Dissociation
   CO2 + H2O <-> H+ + Bicarbonate  (cytosol)
   Genes: g.242144.CDS.3624

2. Inorganic Triphosphatase, EC 3.6.1.25
   H2O + triphosphate(5-) -> H+ + phosphate + Diphosphate  (cytosol)

3. Peroxidase (Multiple Substrates), EC 1.11.1.21, 1.11.1.6, 1.11.1.7
   Hydrogen peroxide + methanol -> formaldehyde + 2 H2O  (cytosol)
   Genes: g.242144.CDS.2703 or g.242144.CDS.415 or g.242144.CDS.1611 or g.242144.CDS.3274 or g.242144.CDS.2600 or g.242144.CDS.3570 or g.242144.CDS.2035